GCA_003697165.2 (dienerlab/2026_strain_course): molybdopterin biosynthesis
Organism: an organism or community that the file does not name
3 reactions and 4 genes.

- H2O + GTP -> PPi + H+ + 8-amino-2,12,12-trihydroxy-4,4a,5a,6,9,10,11,11a,12,12a-decahydro-[1,3,2]dioxaphosphinino[4',5':5,6]pyrano[3,2-g]pteridine 2-oxide in the cytosol. GTP 8,9-lyase (cyclic pyranopterin monophosphate-forming) (EC 4.1.99.22), encoded by CP033092_2_3079.
- L-Cysteine + a [ThiI sulfur-carrier protein]-L-cysteine -> L-Alanine + a ThiI persulfide in the cytosol. RXN-9787 (EC 2.8.1.7), encoded by CP033092_2_1290 or CP033092_2_2206 or CP033092_2_995.
- 2 Reducedferredoxin + a ThiI persulfide + Adenylated-ThiS-Proteins -> AMP + 2 Oxidizedferredoxin + a [ThiI sulfur-carrier protein]-L-cysteine + C-terminal Gly-NH-CH(2)-C(O)SH residue in the cytosol. RXN-9788 (EC 2.8.1.7), encoded by CP033092_2_1290 or CP033092_2_2206 or CP033092_2_995.